Generated by homology with MetaCyc database (JunGeng/Microbiota-D3): TCA cycle II (plants and fungi)
Organism: Streptococcus anginosus C238
3 reactions and 2 genes.

1. citrate synthase (CITSYN-RXN), EC 2.3.3.16, 2.3.3.1
   acetyl-CoA + oxaloacetate + H2O -> citrate + CoA + H+  (system)
   Genes: WP_003034276.1

2. citrate hydro-lyase;citrate dehydratase;citrate hydro-lyase (cis-aconitate-forming);aconitase;aconitate hydratase;Cytoplasmic aconitate hydratase (ACONITATEDEHYDR-RXN)
   citrate <-> cis-aconitate + H2O  (system)
   Genes: WP_020999511.1

3. D-threo-isocitrate hydro-lyase (cis-aconitate-forming);aconitate hydratase;aconitase (ACONITATEHYDR-RXN)
   cis-aconitate + H2O <-> D-threo-isocitrate  (system)
   Genes: WP_020999511.1